One subsystem of AGORA2 Escherichia coli KTE160, a genome-scale metabolic model of Escherichia coli KTE160, version 2.01: 8 reactions and 18 genes.

1. N-acetylglutamate synthase, EC 2.3.1.1
   Acetyl-CoA + L-glutamate -> N-acetyl-L-glutamate(2-) + Coenzyme A + proton  (cytosol)
   Genes: 1169395.3.2951_1.peg
   MetaNetX MNXR30582

2. Acetylornithine deacetylase, reversible, EC 3.5.1.14, 3.5.1.16
   N(2)-acetyl-L-ornithine + Water <-> Acetate + Ornithine  (cytosol)
   Genes: 1169395.3.1785_10.peg or 1169395.3.2761_14.peg or 1169395.3.3532_8.peg
   MetaNetX MNXR30607

3. Glycine Amidinotransferase, Cytosolic, EC 2.1.4.1
   L-arginine + Glycine <-> guanidinoacetic acid + Ornithine  (cytosol)
   Genes: WKE_RS10590 or WKE_RS18645 or WKE_RS02880 or WKE_RS22365
   MetaNetX MNXR100312

4. ornithine carbamoyltransferase, EC 2.1.3.3
   Carbamoyl phosphate + Ornithine <-> L-citrulline + proton + hydrogenphosphate  (cytosol)
   Genes: 1169395.3.4577_21.peg or 1169395.3.4582_21.peg
   MetaNetX MNXR51003

5. Ornithine Decarboxylase, EC 4.1.1.17
   proton + Ornithine -> Carbon dioxide + Putrescine  (cytosol)
   Genes: (WKE_RS19230 or WP_001524296.1 or WKE_RS08340 or WP_000839820.1) or (WP_001120722.1 or WKE_RS08880)
   Rhea 22967; KEGG R00670; MetaNetX MNXR102209

6. Spermidine Synthase, EC 2.5.1.16
   S-Adenosylmethioninamine + Putrescine -> 5-Methylthioadenosine + proton + Spermidine  (cytosol)
   Genes: WKE_RS21805
   KEGG R01920; MetaNetX MNXR95860

7. N-acetyl-g-glutamyl-phosphate reductase, EC 1.2.1.38
   2-acetamido-5-oxopentanoate + Nicotinamide adenine dinucleotide phosphate + hydrogenphosphate <-> N-acetyl-L-gamma-glutamyl phosphate(3-) + proton + Nicotinamide adenine dinucleotide phosphate - reduced  (cytosol)
   Genes: 1169395.3.4245_5.peg
   MetaNetX MNXR571

8. L-Glutamate 5-Semialdehyde Dehydratase (Spontaneous)
   L-Glutamate 5-semialdehyde -> 1-Pyrroline-5-carboxylate + Water + proton  (cytosol)
   Rhea 28237; KEGG R03314; MetaNetX MNXR99897

Subsystem: Urea cycle